Path2Models BMID000000140897: Ubiquinone and other terpenoid-quinone biosynthesis
Organism: Staphylococcus aureus subsp. aureus USA300_FPR3757
13 reactions and 10 genes.
The model assigns no subsystems; reactions are grouped by the KEGG pathway of their KEGG reaction, so a group may be only a fragment of its pathway. Arrows are two-way because the pipeline did not curate directions.

- H2O + 1,4-dihydroxy-2-naphthoyl-CoA(4-) <-> H(+) + 4-(2'-carboxyphenyl)-4-oxobutyryl-CoA in the intracellular. 4-(2-carboxyphenyl)-4-oxobutanoyl-CoA dehydratase (cyclizing) (EC 4.1.3.36), encoded by SAUSA300_0948.
- diphosphate(3-) + AMP + 4-(2'-carboxyphenyl)-4-oxobutyryl-CoA <-> CoA + 2-succinatobenzoate + ATP in the intracellular. O-Succinylbenzoate:CoA ligase (AMP-forming) (EC 6.2.1.26), encoded by SAUSA300_1737.
- 2-succinatobenzoate + H2O <-> (1R,6R)-2-(3-carboxylatopropanoyl)-6-hydroxycyclohexa-2,4-diene-1-carboxylate in the intracellular. (1R,6R)-6-hydroxy-2-succinylcyclohexa-2,4-diene-1-carboxylate hydrolyase (2-succinylbenzoate-forming) (EC 4.2.1.113), encoded by SAUSA300_1735.
- (1R,6R)-2-(3-carboxylatopropanoyl)-6-hydroxycyclohexa-2,4-diene-1-carboxylate + pyruvate <-> 2-succinyl-5-enolpyruvyl-6-hydroxy-3-cyclohexene-1-carboxylate in the intracellular. 2-succinyl-6-hydroxy-2,4-cyclohexadiene-1-carboxylate synthase (EC 4.2.99.20), encoded by SAUSA300_0947.
- H(+) + 2-oxoglutarate + isochorismate(2-) <-> CO(2) + 2-succinyl-5-enolpyruvyl-6-hydroxy-3-cyclohexene-1-carboxylate in the intracellular. 2-succinyl-5-enolpyruvyl-6-hydroxy-3-cyclohexene-1-carboxylate synthase (EC 2.2.1.9), encoded by SAUSA300_0946.
- 1,4-dihydroxy-2-naphthoate + all-trans-Octaprenyl diphosphate <-> diphosphate(3-) + CO(2) + 2-Demethylmenaquinone in the intracellular. all-trans-polyprenyl diphosphate:1,4-dihydroxy-2-naphthoate polyprenyltransferase (EC 2.5.1.74), encoded by SAUSA300_0944.
- H(+) + S-adenosyl-L-homocysteine + Menaquinone <-> S-adenosyl-L-methionine + 2-Demethylmenaquinone in the intracellular. S-adenosyl-L-methione:demethylmenaquinone methyltransferase (EC 2.1.1.163), encoded by SAUSA300_1360.
- H(+) + Phylloquinone + S-adenosyl-L-homocysteine <-> S-adenosyl-L-methionine + demethylphylloquinone in the intracellular. R06859 (EC 2.1.1.163), encoded by SAUSA300_1360.
- 1,4-dihydroxy-2-naphthoate + Phytyl diphosphate <-> diphosphate(3-) + CO(2) + demethylphylloquinone in the intracellular. R06858 (EC 2.5.1.-), encoded by SAUSA300_0944.
- S-adenosyl-L-homocysteine + 2-Polyprenyl-3-methyl-6-methoxy-1,4-benzoquinone <-> S-adenosyl-L-methionine + 2-Polyprenyl-6-methoxy-1,4-benzoquinone in the intracellular. R08774 (EC 2.1.1.201), encoded by SAUSA300_1360.
- H(+) + S-adenosyl-L-homocysteine + 2-Octaprenyl-3-methyl-6-methoxy-1,4-benzoquinone <-> S-adenosyl-L-methionine + 6-methoxy-2-octaprenyl-1,4-benzoquinone in the intracellular. methyltransferase (EC 2.1.1.163, 2.1.1.201), encoded by SAUSA300_1360.
- chorismate(2-) <-> isochorismate(2-) in the intracellular. chorismate hydroxymutase (EC 5.4.4.2, 5.4.99.6), encoded by SAUSA300_0945.
- 2-oxoglutarate + L-tyrosine zwitterion <-> 3-(4-hydroxyphenyl)pyruvate + L-glutamate in the intracellular. L-tyrosine:2-oxoglutarate aminotransferase (EC 2.6.1.1, 2.6.1.5, 2.6.1.57, 2.6.1.9), encoded by SAUSA300_0708 or SAUSA300_2610.